Cardiolipin Biosynthesis CL(i-12:0/i-20:0/i-19:0/a-21:0)[rac] (SMP0527934)

Organism: Mus musculus
Category: Metabolite Pathway / Metabolic

Summary
Cardiolipin (CL) is an important component of the inner mitochondrial membrane where it constitutes about 20% of the total lipid composition. It is essential for the optimal function of numerous enzymes that are involved in mitochondrial energy metabolism (Wikipedia). Cardiolipin biosynthesis occurs mainly in the mitochondria, but there also exists an alternative synthesis route for CDP-diacylglycerol that takes place in the endoplasmic reticulum. This second route may supplement this pathway. All membrane-localized enzymes are coloured dark green in the image. First, dihydroxyacetone phosphate (or glycerone phosphate) from glycolysis is used by the cytosolic enzyme glycerol-3-phosphate dehydrogenase [NAD(+)] to synthesize sn-glycerol 3-phosphate. Second, the mitochondrial outer membrane enzyme glycerol-3-phosphate acyltransferase esterifies an acyl-group to the sn-1 position of sn-glycerol 3-phosphate to form 1-acyl-sn-glycerol 3-phosphate (lysophosphatidic acid or LPA). Third, the enzyme 1-acyl-sn-glycerol-3-phosphate acyltransferase converts LPA into phosphatidic acid (PA or 1,2-diacyl-sn-glycerol 3-phosphate) by esterifying an acyl-group to the sn-2 position of the glycerol backbone. PA is then transferred to the inner mitochondrial membrane to continue cardiolipin synthesis. Fourth, magnesium-dependent phosphatidate cytidylyltransferase catalyzes the conversion of PA into CDP-diacylglycerol. Fifth, CDP-diacylglycerol--glycerol-3-phosphate 3-phosphatidyltransferase synthesizes phosphatidylglycerophosphate (PGP). Sixth, phosphatidylglycerophosphatase and protein-tyrosine phosphatase dephosphorylates PGP to form phosphatidylglycerol (PG). Last, cardiolipin synthase catalyzes the synthesis of cardiolipin by transferring a phosphatidyl group from a second CDP-diacylglycerol to PG. It requires a divalent metal cation cofactor.

Reactions among these elements
1. Dihydroxyacetone phosphate + NADH => Glycerol 3-phosphate + NAD; enzyme: Glycerol-3-phosphate dehydrogenase [NAD(+)], cytoplasmic (Gpd1)
2. Isododecanoyl-CoA + Glycerol 3-phosphate => Coenzyme A + LysoPA(i-12:0/0:0); enzyme: Glycerol-3-phosphate acyltransferase
3. LysoPA(i-12:0/0:0) + Isoeicosanoyl-CoA => PA(i-12:0/i-20:0) + Coenzyme A; enzyme: 1-Acyl-sn-glycerol-3-phosphate acyltransferase epsilon
4. Cytidine triphosphate + PA(i-12:0/i-20:0) => Pyrophosphate + CDP-DG(i-12:0/i-20:0); enzyme: Phosphatidate cytidylyltransferase 2
5. CDP-DG(i-12:0/i-20:0) + Glycerol 3-phosphate => PGP(i-12:0/i-20:0) + Cytidine monophosphate; enzyme: CDP-diacylglycerol--glycerol-3-phosphate 3-phosphatidyltransferase, mitochondrial

Proteins
Glycerol-3-phosphate dehydrogenase [NAD(+)], cytoplasmic (Gpd1, P13707); Glycerol-3-phosphate dehydrogenase [NAD(+)], cytoplasmic (Gpd1, Q5DTS5); 1-Acyl-sn-glycerol-3-phosphate acyltransferase epsilon (Agpat5, Q9D1E8); 1-acyl-sn-glycerol-3-phosphate acyltransferase epsilon (Agpat5, Q8CGN6); Phosphatidate cytidylyltransferase 2 (Cds2, Q99L43); Phosphatidate cytidylyltransferase 2 (Cds2, Q6NSU1); CDP-diacylglycerol--glycerol-3-phosphate 3-phosphatidyltransferase, mitochondrial (Pgs1, Q8BHF7); CDP-diacylglycerol--glycerol-3-phosphate 3-phosphatidyltransferase, mitochondrial (Pgs1, Q8R4R7); Phosphatidylglycerophosphatase and protein-tyrosine phosphatase 1 (Ptpmt1, Q66GT5); Phosphatidylglycerophosphatase and protein-tyrosine phosphatase 1 (Ptpmt1, Q9D622); Glycerol-3-phosphate acyltransferase; Cardiolipin synthase

Genes in the diagram
Gpam, Crls1

Metabolites
CDP-DG(i-12:0/i-20:0); CDP-DG(i-19:0/a-21:0); Coenzyme A; Cytidine monophosphate; Cytidine triphosphate; Dihydroxyacetone phosphate; Glycerol 3-phosphate; Hydrogen Ion; Isododecanoyl-CoA; Isoeicosanoyl-CoA; LysoPA(i-12:0/0:0); NAD; NADH; PA(i-12:0/i-20:0); PG(16:0/16:0); PGP(i-12:0/i-20:0); Phosphate; Pyrophosphate; Water

References
PMID 3027100, PMID 3755721, PMID 3015943, PMID 1721057, PMID 16682971, PMID 16141072